AGORA2 Streptococcus sanguinis SK36: genome-scale metabolic model of Streptococcus sanguinis SK36 (version 2.01)
AGORA2 reconstructs the metabolism of human-associated microbes: drafts from KBase/ModelSEED refined with the DEMETER pipeline (Heinken et al. 2023, PMID 36658342).

The model has 1273 reactions, 1120 metabolites and 736 genes. Metabolites by compartment: cytosol 988, extracellular space 132.

Subsystems (reactions, genes):
- Glycerophospholipid metabolism: 186, 20
- Transport, extracellular: 145, 103
- Exchange/demand reaction: 143, 115
- Fatty acid synthesis: 98, 3
- Cell wall biosynthesis: 61, 26
- Nucleotide interconversion: 57, 30
- Vitamin B12 metabolism: 32, 31
- Glycolysis/gluconeogenesis: 30, 37
- Folate metabolism: 30, 27
- Valine, leucine, and isoleucine metabolism: 25, 15
- Methionine and cysteine metabolism: 23, 26
- Pyrimidine synthesis: 23, 15
- Arginine and proline metabolism: 19, 11
- Peptide metabolism: 18, 2
- Starch and sucrose metabolism: 18, 13
- Aminosugar metabolism: 17, 16
- Histidine metabolism: 17, 16
- Pyrimidine catabolism: 17, 23
- Ubiquinone and other terpenoid-quinone biosynthesis: 16, 1
- Pyruvate metabolism: 16, 25
- Glycine, serine, alanine, and threonine metabolism: 15, 18
- Pentose phosphate pathway: 13, 12
- NAD metabolism: 13, 13
- Tryptophan metabolism: 12, 13
- Phenylalanine metabolism: 12, 14
- Galactose metabolism: 11, 14
- Fructose and mannose metabolism: 11, 8
- CoA synthesis: 10, 10
- Alanine and aspartate metabolism: 10, 9
- Terpenoid backbone biosynthesis: 10, 1
- Lysine metabolism: 9, 6
- Purine synthesis: 9, 11
- Propanoate metabolism: 8, 11
- Purine catabolism: 8, 6
- Pentose and glucuronate interconversions: 7, 7
- Urea cycle: 7, 5
- Citric acid cycle: 7, 5
- Heme synthesis: 7, 7
- Vitamin B6 metabolism: 6, 6
- Squalene and cholesterol synthesis: 6, 7
- Butanoate metabolism: 5, 8
- Vitamin B2 metabolism: 5, 6
- Thiamine metabolism: 5, 5
- Tyrosine metabolism: 4, 10
- Nucleotide salvage pathway: 4, 4
- Glutamate metabolism: 4, 3
- Glutathione metabolism: 4, 4
- Reactions with no subsystem: 4, 18
- Plant polysaccharide degradation: 4, 4
- Glyoxylate and dicarboxylate metabolism: 4, 3
- Unassigned: 4, 4
- Tetrahydrobiopterin metabolism: 3, 2
- Cholesterol metabolism: 3, 2
- Lipopolysaccharide biosynthesis: 3, 3
- Sulfur metabolism: 3, 3
- Inositol phosphate metabolism: 3, 1
- Fatty acid oxidation: 2, 3
- Ascorbate and aldarate metabolism: 2, 3
- Nucleotide sugar metabolism: 2, 3
- tRNA Charging: 2, 2
- ROS detoxification: 2, 5
- Benzoate degradation: 1, 1
- Aminobenzoate degradation: 1, 1
- Beta-alanine metabolism: 1, 1
- Biotin metabolism: 1, 3
- N-glycan degradation: 1, 0
- Drug metabolism: 1, 1
- Heparan sulfate degradation: 1, 1
- Miscellaneous: 1, 1
- N-glycan metabolism: 1, 0
- Biosynthesis of siderophore group nonribosomal peptides: 1, 1
- O-glycan degradation: 1, 2
- Oxidative phosphorylation: 1, 1
- Vitamin A metabolism: 1, 5
- Lipoate metabolism: 1, 1
- Carbon fixation in photosynthetic organisms: 1, 1
- Selenoamino acid metabolism: 1, 1
- Others: 1, 2
- CoA catabolism: 1, 1
- Bile acid synthesis: 1, 5

Biomass reaction biomass164: 0.0079397 10-Formyltetrahydrofolate + 0.0079397 2-Demethylmenaquinone 8 + 0.0079397 5-Methyltetrahydrofolate + 0.0079397 acyl carrier protein + 0.0018061 Peptidoglycan polymer (n subunits) + 0.0079397 Adenosylcobalamin + 0.0018061 Anteisoheptadecanoyllipoteichoic acid (n=24), linked, unsubstituted + 0.0018061 Anteisoheptadecanoyllipoteichoic acid (n=24), linked, N-acetyl-D-glucosamine + 0.0018061 Anteisoheptadecanoyllipoteichoic acid (n=24), linked, D-alanine substituted + 0.0018061 Anteisoheptadecanoyllipoteichoic acid (n=24), linked, glucose substituted + 0.26756 L-alanine + 0.0079397 S-Adenosyl-L-methionine + 0.1934 L-arginine + 0.14833 L-asparagine + 0.14833 L-aspartate + 41.2914 ATP + 0.0079397 calcium(2+) + 0.0079397 Chloride + 0.0085871 cardiolipin (tetraoctadecanoyl, n-C18:0) + 0.0085871 cardiolipin (14-methyl-hexadecanoyl, anteiso-C17) + 0.0085871 cardiolipin (15-methyl-hexadecanoyl, iso-C17) + 0.0079397 Coenzyme A + 0.0079397 Co2+ + 0.026124 CTP + 0.0079397 Cu2+ + 0.056954 L-cysteine + 0.015211 dATP + 0.011664 dCTP + 0.011664 dGTP + DNA replication + 0.015211 dTTP + 0.0079397 Flavin adenine dinucleotide oxidized + 0.0079397 Fe2+ + 0.0079397 Fe3+ + 0.26101 L-glutamine + 0.26101 L-glutamate + 0.40933 Glycine + 0.0018061 glycerol teichoic acid (n=45), linked, unsubstituted + 0.0018061 glycerol teichoic acid (n=45), linked, D-ala substituted + 0.0018061 glycerol teichoic acid (n=45), linked, glucose substituted + 0.0079397 Reduced glutathione + 0.042403 GTP + 41.257 proton + 0.081948 L-histidine + 0.0018061 Isoheptadecanoyllipoteichoic acid (n=24), linked, unsubstituted + 0.0018061 Isoheptadecanoyllipoteichoic acid (n=24), linked, N-acetyl-D-glucosamine + 0.0018061 Isoheptadecanoyllipoteichoic acid (n=24), linked, D-alanine substituted + 0.0018061 Isoheptadecanoyllipoteichoic acid (n=24), linked, glucose substituted + 0.27043 L-isoleucine + 0.0079397 potassium + 0.34746 L-leucine + 0.3237 L-lysine + 0.1135 L-methionine + 0.0079397 magnesium + 0.0079397 Mn2+ + 0.0079397 Menaquinone 8 + 0.0079397 Nicotinamide adenine dinucleotide + 0.0079397 Nicotinamide adenine dinucleotide phosphate + 0.0085871 phosphatidylethanolamine (dioctadecanoyl, n-C18:0) + 0.0085871 Phosphatidylethanolamine (14-methyl-hexadecanoyl, anteiso-C17) + 0.0085871 Phosphatidylethanolamine (15-methyl-hexadecanoyl, iso-C17) + 0.0085871 Phosphatidylglycerol (dioctadecanoyl, n-C18:0) + 0.0085871 Phosphatidylglycerol (14-methyl-hexadecanoyl, anteiso-C17) + 0.0085871 Phosphatidylglycerol (15-methyl-hexadecanoyl, iso-C17) + 0.17619 L-phenylalanine + 0.0079397 Protoheme + 0.16103 L-proline + Protein biosynthesis + 0.0079397 Putrescine + 0.0079397 Pyridoxal 5-phosphate + 0.0079397 Ubiquinone-8 + 0.0079397 Riboflavin + RNA transcription + 0.21675 L-serine + 0.0079397 Siroheme + 0.0079397 sulfate + 0.0079397 Spermidine + 0.0018061 Stearoyllipoteichoic acid (n=24), linked, unsubstituted + 0.0018061 Stearoyllipoteichoic acid (n=24), linked, N-acetyl-D-glucosamine + 0.0018061 Stearoyllipoteichoic acid (n=24), linked, D-alanine substituted + 0.0018061 Stearoyllipoteichoic acid (n=24), linked, glucose substituted + 0.0018061 minor teichoic acid (acetylgalactosamine glucose phosphate, n=30) + 0.0079397 5,6,7,8-Tetrahydrofolate + 0.0079397 Thiamine diphosphate + 0.18684 L-threonine + 0.054496 L-tryptophan + 0.11104 L-tyrosine + 0.0018061 Undecaprenyl diphosphate + 0.028225 UTP + 0.30772 L-valine + 0.0079397 Zinc => 0.0072242 Peptidoglycan polymer (n-1 subunits) + 41.257 ADP + 0.0079397 apoprotein + Produced biomass + 0.0079397 Cobinamide + 0.0079397 5,6-Dimethylbenzimidazole + 45.354 Water + 41.2491 hydrogenphosphate + 0.1849 Diphosphate